# Viral life cycle - HIV-1 - Maribacter sp. MJ134
KEGG pathway mare03250
Organism: Maribacter sp. MJ134 (Prokaryotes > Bacteria > Bacteroidota > Maribacter)
Derived from the reference map by orthology, which does not show that the pathway is active here.
Only part of this genome's gene assignments is listed here.
Class: Genetic Information Processing > Information processing in viruses

Genes
  EJ994_00325: peptidylprolyl isomerase [K03767; EC 5.2.1.8]
  EJ994_06955: peptidylprolyl isomerase [K03767; EC 5.2.1.8]
  EJ994_08215: peptidylprolyl isomerase [K03767; EC 5.2.1.8]
